Biosynthesis of unsaturated fatty acids in an organism or community that the file does not name
Subsystem of Suppl1_candida_albicans_GSMM (mohammadmirhakkak/Calbicans_LRhamnosus_EpithelialCells_Interaction), a genome-scale metabolic model of an organism or community that the file does not name. It holds 16 reactions.
The model file names no subsystems; reactions are grouped by the subsystem or pathway that their identifiers have in BiGG, VMH, KEGG or MetaCyc, so a group may be only a fragment of its pathway.

1. rxn11716 (R08181KEGGR08181)
   H2O + gamma-linolenoyl-CoA -> CoA + gamma-linolenate  (cytosol)

2. rxn07743 (R07953KEGGR07953)
   CoA + (6Z,9Z,12Z,15Z,18Z)-3-Oxotetracosapenta-6,9,12,15,18-enoyl-CoA -> acetyl-CoA + (4Z,7Z,10Z,13Z,16Z)-Docosapentaenoyl-CoA  (cytosol)

3. acyl-CoA thioesterase (R08179KEGGR08179)
   H2O + (5Z,8Z,11Z,14Z,17Z)-Icosapentaenoyl-CoA -> CoA + (5Z,8Z,11Z,14Z,17Z)-eicosapentaenoate  (cytosol)

4. acyl-CoA thioesterase (R08182KEGGR08182)
   H2O + 8,11,14-Eicosatrienoyl-CoA -> CoA + (8Z,11Z,14Z)-Icosatrienoic acid  (cytosol)

5. rxn07726 (R07936KEGGR07936)
   NADH + (6Z,9Z,12Z,15Z,18Z,21Z)-3-Oxotetracosahexa-6,9,12,15,18,21-enoyl-CoA -> NAD(+) + (6Z,9Z,12Z,15Z,18Z,21Z)-3-Hydroxytetracosahexa-6,9,12,15,18,21-enoyl-CoA  (cytosol)

6. rxn07742 (R07952KEGGR07952)
   NADH + (6Z,9Z,12Z,15Z,18Z)-3-Oxotetracosapenta-6,9,12,15,18-enoyl-CoA -> NAD(+) + (6Z,9Z,12Z,15Z,18Z)-3-Hydroxytetracosapenta-6,9,12,15,18-enoyl-CoA  (cytosol)

7. rxn07725 (R07935KEGGR07935)
   H2O + (2E,6Z,9Z,12Z,15Z,18Z,21Z)-Tetracosahepta-2,6,9,12,15,18,21-enoyl-CoA -> (6Z,9Z,12Z,15Z,18Z,21Z)-3-Hydroxytetracosahexa-6,9,12,15,18,21-enoyl-CoA  (cytosol)

8. rxn11713 (R08178KEGGR08178)
   H2O + (9Z,12Z,15Z)-Octadecatrienoyl-CoA -> CoA + (9Z,12Z,15Z)-Octadecatrienoic acid  (cytosol)

9. rxn07741 (R07951KEGGR07951)
   H2O + (2E,6Z,9Z,12Z,15Z,18Z)-Tetracosahexa-2,6,9,12,15,18-enoyl-CoA -> (6Z,9Z,12Z,15Z,18Z)-3-Hydroxytetracosapenta-6,9,12,15,18-enoyl-CoA  (cytosol)

10. rxn07740 (R07950KEGGR07950)
   FADH2 + (2E,6Z,9Z,12Z,15Z,18Z)-Tetracosahexa-2,6,9,12,15,18-enoyl-CoA -> FAD + (6Z,9Z,12Z,15Z,18Z)-Tetracosapentaenoyl-CoA  (cytosol)

11. rxn11718 (R08183KEGGR08183)
   H2O + arachidonyl-CoA -> CoA + arachidonate  (cytosol)

12. Icosanoyl-CoA hydrolase (R08175KEGGR08175)
   H2O + Eicosanoyl-CoA -> CoA + icosanoate  (cytosol)

13. rxn07727 (R07937KEGGR07937)
   CoA + (6Z,9Z,12Z,15Z,18Z,21Z)-3-Oxotetracosahexa-6,9,12,15,18,21-enoyl-CoA -> acetyl-CoA + (4Z,7Z,10Z,13Z,16Z,19Z)-Docosahexaenoyl-CoA  (cytosol)

14. rxn11715 (R08180KEGGR08180)
   H2O + (4Z,7Z,10Z,13Z,16Z,19Z)-Docosahexaenoyl-CoA -> CoA + 4,7,10,13,16,19-Docosahexaenoic acid  (cytosol)

15. rxn07724 (R07934KEGGR07934)
   FADH2 + (2E,6Z,9Z,12Z,15Z,18Z,21Z)-Tetracosahepta-2,6,9,12,15,18,21-enoyl-CoA -> FAD + (6Z,9Z,12Z,15Z,18Z,21Z)-Tetracosahexaenoyl-CoA  (cytosol)

16. Linoleoyl-CoA hydrolase (R08177KEGGR08177)
   H2O + (9Z,12Z)-Octadecadienoyl-CoA -> CoA + linoleate  (cytosol)